P_copri_DSM18205 (cumbof/muODE): L-lysine degradation V
Organism: an organism or community that the file does not name
9 reactions and 2 genes.

1. glutamine racemase, EC 5.1.1.10, 5.1.1.1
   L-Glutamine ⇌ D-Glutamine  (cytosol)
   Genes: NZ_GG662006_1_159 or NZ_GG662013_1_95

2. serine racemase, EC 5.1.1.10, 5.1.1.1
   L-Serine ⇌ D-Serine  (cytosol)
   Genes: NZ_GG662006_1_159 or NZ_GG662013_1_95

3. ornithine racemase, EC 5.1.1.10, 5.1.1.1
   Ornithine ⇌ D-Ornithine  (cytosol)
   Genes: NZ_GG662006_1_159 or NZ_GG662013_1_95

4. 2-Amino-3-mercaptopropionic acid racemase, EC 5.1.1.10, 5.1.1.1
   L-Cysteine ⇌ D-Cysteine  (cytosol)
   Genes: NZ_GG662006_1_159 or NZ_GG662013_1_95

5. L-proline:NAD+ 2-oxidoreductase, EC 1.5.1.49, 1.5.1.1
   2 H+ + NADH + 1-Pyrroline-2-carboxylate → NAD + L-Proline  (cytosol)

6. L-proline:NADP+ 2-oxidoreductase, EC 1.5.1.49, 1.5.1.1
   2 H+ + NADPH + 1-Pyrroline-2-carboxylate → NADP + L-Proline  (cytosol)

7. L-Pipecolate:NAD+ 2-oxidoreductase, EC 1.5.1.49, 1.5.1.1
   NAD + L-Pipecolate → 2 H+ + NADH + delta1-Piperideine-2-carboxylate  (cytosol)

8. L-Pipecolate:NADP+ 2-oxidoreductase, EC 1.5.1.49, 1.5.1.1
   NADP + L-Pipecolate → 2 H+ + NADPH + delta1-Piperideine-2-carboxylate  (cytosol)

9. amino-acid racemase, EC 5.1.1.10, 5.1.1.1
   L-Amino acid ⇌ D-Amino acid  (cytosol)
   Genes: NZ_GG662006_1_159 or NZ_GG662013_1_95